Metabolic pathways - Vulpes vulpes (red fox) (part 7 of 15)
KEGG pathway vvp01100
Organism: Vulpes vulpes (red fox) (Eukaryotes > Animals > Mammals > Carnivora)
The steps and any description are KEGG's general ones. This genome's genes are matched to them by orthology.

[De novo pyrimidine biosynthesis, glutamine (+ PRPP) => UMP (module M00051, partly present)]
2) Carbamoyl phosphate <=> N-Carbamoyl-L-aspartate. Carbamoyl phosphate + L-Aspartate <=> Orthophosphate + N-Carbamoyl-L-aspartate (R01397, EC 2.1.3.2). Catalysed by carbamoyl-phosphate synthase / aspartate carbamoyltransferase / dihydroorotase: CAD.
3) N-Carbamoyl-L-aspartate <=> (S)-Dihydroorotate. (S)-Dihydroorotate + H2O <=> N-Carbamoyl-L-aspartate (R01993, EC 3.5.2.3). Catalysed by carbamoyl-phosphate synthase / aspartate carbamoyltransferase / dihydroorotase: CAD.
4) (S)-Dihydroorotate <=> Orotate. (S)-Dihydroorotate + Quinone <=> Orotate + Hydroquinone (R01868, EC 1.3.5.2). Catalysed by dihydroorotate dehydrogenase: DHODH (112929484).
5) Orotate + 5-Phospho-alpha-D-ribose 1-diphosphate <=> Orotidine 5'-phosphate. Orotidine 5'-phosphate + Diphosphate <=> Orotate + 5-Phospho-alpha-D-ribose 1-diphosphate (R01870, EC 2.4.2.10). Catalysed by uridine monophosphate synthetase: UMPS (112913509).
6) Orotidine 5'-phosphate <=> UMP. Orotidine 5'-phosphate <=> UMP + CO2 (R00965, EC 4.1.1.23). Catalysed by uridine monophosphate synthetase: UMPS.

[Malonate semialdehyde pathway, propanoyl-CoA => acetyl-CoA (module M00013, partly present)]
1) Propanoyl-CoA <=> Propenoyl-CoA. Electron-transferring flavoprotein + Propanoyl-CoA <=> Reduced electron-transferring flavoprotein + Propenoyl-CoA (R04432, EC 1.3.8.1). Catalysed by butyryl-CoA dehydrogenase: ACADS. Alternatively: Propanoyl-CoA + Oxygen <=> Propenoyl-CoA + Hydrogen peroxide (R12356, EC 1.3.3.6). Catalysed by acyl-CoA oxidase: ACOX3, ACOX1.
2) Propenoyl-CoA <=> 3-Hydroxypropionyl-CoA. 3-Hydroxypropionyl-CoA <=> Propenoyl-CoA + H2O (R03045, EC 4.2.1.17). Catalysed by enoyl-CoA hydratase: ECHS1; enoyl-CoA hydratase / 3-hydroxyacyl-CoA dehydrogenase / 3,2-trans-enoyl-CoA isomerase: EHHADH; enoyl-CoA hydratase / long-chain 3-hydroxyacyl-CoA dehydrogenase: HADHA.
3) 3-Hydroxypropionyl-CoA <=> 3-Hydroxypropanoate. 3-Hydroxypropanoate + CoA <=> 3-Hydroxypropionyl-CoA + H2O (R03158, EC 3.1.2.4). Catalysed by 3-hydroxyisobutyryl-CoA hydrolase: HIBCH (112922929).
4) 3-Hydroxypropanoate <=> 3-Oxopropanoate. Reaction R01608. No gene is listed for this step.
5) 3-Oxopropanoate <=> Acetyl-CoA. 3-Oxopropanoate + CoA + NAD+ <=> Acetyl-CoA + CO2 + NADH + H+ (R00705, EC 1.2.1.18, 1.2.1.27). Catalysed by malonate-semialdehyde dehydrogenase (acetylating) / methylmalonate-semialdehyde dehydrogenase: ALDH6A1 (112927265). Alternatively: 3-Oxopropanoate + CoA + NADP+ <=> Acetyl-CoA + CO2 + NADPH + H+ (R00706, EC 1.2.1.18). Catalysed by malonate-semialdehyde dehydrogenase (acetylating) / methylmalonate-semialdehyde dehydrogenase: ALDH6A1.

[Heme biosynthesis, bacteria, glutamyl-tRNA => coproporphyrin III => heme (module M00926, partly present)]
1) L-Glutamyl-tRNA(Glu) <=> (S)-4-Amino-5-oxopentanoate. Reaction R04109. No gene is listed for this step.
2) (S)-4-Amino-5-oxopentanoate <=> 5-Aminolevulinate. Reaction R02272. No gene is listed for this step.
3) 5-Aminolevulinate <=> Porphobilinogen. Reaction R00036 (ALAD), as in step 2 of module M00868.
4) Porphobilinogen <=> Hydroxymethylbilane. Reaction R00084 (HMBS), as in step 3 of module M00868.
5) Hydroxymethylbilane <=> Uroporphyrinogen III. Reaction R03165 (UROS), as in step 4 of module M00868.
6) Uroporphyrinogen III <=> Coproporphyrinogen III. Reaction R03197 (UROD), as in step 5 of module M00868.
7) Coproporphyrinogen III <=> Coproporphyrin III. Coproporphyrinogen III + 3 Oxygen <=> Coproporphyrin III + 3 Hydrogen peroxide (R04178, EC 1.3.3.15). Catalysed by protoporphyrinogen/coproporphyrinogen III oxidase: PPOX.
8) Coproporphyrin III <=> Fe-coproporphyrin III. Fe-coproporphyrin III + 2 H+ <=> Coproporphyrin III + Fe2+ (R11329, EC 4.99.1.9). Catalysed by protoporphyrin/coproporphyrin ferrochelatase: FECH.
9) Fe-coproporphyrin III <=> Heme. Reaction R11522. No gene is listed for this step.

[NAD biosynthesis, aspartate => quinolinate => NAD (module M00115, partly present)]
1) L-Aspartate <=> Iminoaspartate. L-Aspartate + NAD+ <=> Iminoaspartate + NADH + H+ (R07410, EC 1.4.1.21). Catalysed by aspartate dehydrogenase: ASPDH (112931209). Alternatively: L-Aspartate + NADP+ <=> Iminoaspartate + NADPH + H+ (R07407, EC 1.4.1.21). Catalysed by aspartate dehydrogenase: ASPDH.
2) Iminoaspartate <=> Quinolinate. Reaction R04292. No gene is listed for this step.
3) Quinolinate <=> Nicotinate D-ribonucleotide. Reaction R03348 (QPRT), as in step 7 of module M00912.
4) Nicotinate D-ribonucleotide <=> Deamino-NAD+. Reaction R03005 (NMNAT2, NMNAT1, NMNAT3), as in step 8 of module M00912.
5) Deamino-NAD+ <=> NAD+. Reaction R00257 (NADSYN1), as in step 9 of module M00912.

[Purine degradation, xanthine => urea (module M00546, partly present)]
1) Xanthine <=> Urate. Reaction R02103 (XDH), as in step 7 of module M00958. Alternatively: Reaction R02107 (XDH), as in step 7 of module M00958.
2) Urate <=> 5-Hydroxyisourate. Urate + Oxygen + H2O <=> 5-Hydroxyisourate + Hydrogen peroxide (R02106, EC 1.7.3.3). Catalysed by urate oxidase: 112924412.
3) 5-Hydroxyisourate <=> 5-Hydroxy-2-oxo-4-ureido-2,5-dihydro-1H-imidazole-5-carboxylate. Reaction R06601. No gene is listed for this step.
4) 5-Hydroxy-2-oxo-4-ureido-2,5-dihydro-1H-imidazole-5-carboxylate <=> (S)-Allantoin. Reaction R06604. No gene is listed for this step.
5) (S)-Allantoin <=> Allantoate. Reaction R02425. No gene is listed for this step.
6) Allantoate <=> Urea. Allantoate + H2O <=> (S)-Ureidoglycolate + Urea (R02422, EC 3.5.3.4). Catalysed by allantoicase: ALLC (112927787).

[Lipoic acid biosynthesis, plants and bacteria, octanoyl-ACP => dihydrolipoyl-E2/H (module M00881, partly present)]
1) Octanoyl-[acp] <=> [Lipoyl-carrier protein E2]-N6-octanoyl-L-lysine. Octanoyl-[acp] + Lipoyl-carrier protein E2 <=> [Lipoyl-carrier protein E2]-N6-octanoyl-L-lysine + Acyl-carrier protein (R12427, EC 2.3.1.181). Catalysed by lipoyltransferase 1: LIPT1.
2) [Lipoyl-carrier protein E2]-N6-octanoyl-L-lysine <=> Enzyme N6-(dihydrolipoyl)lysine. [Lipoyl-carrier protein E2]-N6-octanoyl-L-lysine + [Fe-S] cluster scaffold protein carrying a [4Fe-4S]2+ cluster + 2 S-Adenosyl-L-methionine + 2 Reduced [2Fe-2S] ferredoxin + 8 H+ <=> Enzyme N6-(dihydrolipoyl)lysine + [Fe-S] cluster scaffold protein + 2 Hydrogen sulfide + 4 Fe2+ + 2 L-Methionine + 2 5'-Deoxyadenosine + 2 Oxidized [2Fe-2S] ferredoxin (R12423, EC 2.8.1.8). Catalysed by lipoyl synthase: LIAS.
3) From the substrate of step 1: Octanoyl-[acp] <=> [Glycine cleavage system H]-N6-octanoyl-L-lysine. Reaction R12428 (LIPT2), as in step 1 of module M00883.
4) [Glycine cleavage system H]-N6-octanoyl-L-lysine <=> Dihydrolipoylprotein. Reaction R12424 (LIAS), as in step 2 of module M00883.

[C21-Steroid hormone biosynthesis, progesterone => corticosterone/aldosterone (module M00108, partly present)]
1) Progesterone <=> 11-Deoxycorticosterone. Progesterone + [Reduced NADPH---hemoprotein reductase] + Oxygen <=> 11-Deoxycorticosterone + [Oxidized NADPH---hemoprotein reductase] + H2O (R02213, EC 1.14.14.16). Catalysed by steroid 21-monooxygenase: CYP21A2.
2) 11-Deoxycorticosterone <=> Corticosterone. 11-Deoxycorticosterone + 2 Reduced ferredoxin + Oxygen + 2 H+ <=> Corticosterone + 2 Oxidized ferredoxin + H2O (R03851, EC 1.14.15.4). Catalysed by steroid 11beta-monooxygenase: 112911200.
3) Corticosterone <=> 18-Hydroxycorticosterone. Reaction R03262. No gene is listed for this step.
4) 18-Hydroxycorticosterone <=> Aldosterone. Reaction R03263. No gene is listed for this step.

[Serine biosynthesis, glycerate-3P => serine (module M00020, partly present)]
1) 3-Phospho-D-glycerate <=> 3-Phosphonooxypyruvate. Reaction R01513. No gene is listed for this step.
2) 3-Phosphonooxypyruvate <=> O-Phospho-L-serine. O-Phospho-L-serine + 2-Oxoglutarate <=> 3-Phosphonooxypyruvate + L-Glutamate (R04173, EC 2.6.1.52). Catalysed by phosphoserine aminotransferase: PSAT1 (112922084).
3) O-Phospho-L-serine <=> L-Serine. O-Phospho-L-serine + H2O <=> L-Serine + Orthophosphate (R00582, EC 3.1.3.3). Catalysed by phosphoserine phosphatase: PSPH (112934112).

[Phosphatidylethanolamine (PE) biosynthesis, PA => PS => PE (module M00093, partly present)]
1) Phosphatidate <=> CDP-diacylglycerol. CTP + Phosphatidate <=> Diphosphate + CDP-diacylglycerol (R01799, EC 2.7.7.41). Catalysed by phosphatidate cytidylyltransferase: CDS1 (112919681), CDS2 (112930030).
2) CDP-diacylglycerol <=> Phosphatidylserine. Reaction R01800. No gene is listed for this step.
3) Phosphatidylserine <=> Phosphatidylethanolamine. Phosphatidylserine <=> Phosphatidylethanolamine + CO2 (R02055, EC 4.1.1.65). Catalysed by phosphatidylserine decarboxylase: PISD (112909857).

[Further reactions]
  Obtusifoliol <=> 4alpha-Methyl-5alpha-ergosta-8,14,24(28)-trien-3beta-ol. Obtusifoliol + 3 [Reduced NADPH---hemoprotein reductase] + 3 Oxygen <=> 4alpha-Methyl-5alpha-ergosta-8,14,24(28)-trien-3beta-ol + Formate + 3 [Oxidized NADPH---hemoprotein reductase] + 4 H2O (R05731, EC 1.14.14.154). Catalysed by sterol 14alpha-demethylase: CYP51A1.
  4alpha-Methyl-5alpha-ergosta-8,14,24(28)-trien-3beta-ol <=> 4alpha-Methylfecosterol. 4alpha-Methyl-5alpha-ergosta-8,14,24(28)-trien-3beta-ol + NADPH + H+ <=> 4alpha-Methylfecosterol + NADP+ (R07483, EC 1.3.1.70). Catalysed by Delta14-sterol reductase: TM7SF2.
  4alpha-Methylfecosterol <=> 24-Methylenelophenol (R07484, EC 5.3.3.5). Catalysed by cholestenol Delta-isomerase: EBP.
  Delta7-Avenasterol <=> 5-Dehydroavenasterol. Delta7-Avenasterol + 2 Ferrocytochrome b5 + Oxygen + 2 H+ <=> 5-Dehydroavenasterol + 2 Ferricytochrome b5 + 2 H2O (R07486, EC 1.14.19.20). Catalysed by Delta7-sterol 5-desaturase: SC5D.
  5-Dehydroavenasterol <=> Isofucosterol (R07487, EC 1.3.1.21). Catalysed by 7-dehydrocholesterol reductase: DHCR7.
  Isofucosterol <=> beta-Sitosterol. Isofucosterol + NADPH + H+ <=> beta-Sitosterol + NADP+ (R07488, EC 1.3.1.-). Catalysed by Delta24-sterol reductase: DHCR24.
  Episterol <=> 5-Dehydroepisterol. Episterol + 2 Ferrocytochrome b5 + Oxygen + 2 H+ <=> 5-Dehydroepisterol + 2 Ferricytochrome b5 + 2 H2O (R07491, EC 1.14.19.20). Catalysed by Delta7-sterol 5-desaturase: SC5D.
  5-Dehydroepisterol <=> 24-Methylenecholesterol (R07492, EC 1.3.1.21). Catalysed by 7-dehydrocholesterol reductase: DHCR7.
  24-Methylenecholesterol <=> Campesterol. 24-Methylenecholesterol + NADPH + H+ <=> Campesterol + NADP+ (R07493, EC 1.3.1.-). Catalysed by Delta24-sterol reductase: DHCR24.
  (3S)-Citramalyl-CoA <=> Acetyl-CoA + Pyruvate (R00237, EC 4.1.3.25). Catalysed by (S)-citramalyl-CoA lyase: CLYBL (112923803).
  OPC8-CoA <=> trans-2-Enoyl-OPC8-CoA. OPC8-CoA + FAD <=> trans-2-Enoyl-OPC8-CoA + FADH2 (R07888, EC 1.3.3.6). Catalysed by acyl-CoA oxidase: ACOX3, ACOX1.
  3-Oxo-OPC8-CoA <=> OPC6-CoA. OPC6-CoA + Acetyl-CoA <=> CoA + 3-Oxo-OPC8-CoA (R07891, EC 2.3.1.16). Catalysed by acetyl-CoA acyltransferase 1: ACAA1.
  OPC6-CoA <=> trans-2-Enoyl-OPC6-CoA. OPC6-CoA + FAD <=> trans-2-Enoyl-OPC6-CoA + FADH2 (R07892, EC 1.3.3.6). Catalysed by acyl-CoA oxidase: ACOX3, ACOX1.
  3-Oxo-OPC6-CoA <=> OPC4-CoA. OPC4-CoA + Acetyl-CoA <=> CoA + 3-Oxo-OPC6-CoA (R07895, EC 2.3.1.16). Catalysed by acetyl-CoA acyltransferase 1: ACAA1.
  OPC4-CoA <=> trans-2-Enoyl-OPC4-CoA. OPC4-CoA + FAD <=> trans-2-Enoyl-OPC4-CoA + FADH2 (R07896, EC 1.3.3.6). Catalysed by acyl-CoA oxidase: ACOX3, ACOX1.
  3-Oxo-OPC4-CoA <=> (+)-7-Isojasmonic acid CoA. (+)-7-Isojasmonic acid CoA + Acetyl-CoA <=> CoA + 3-Oxo-OPC4-CoA (R07899, EC 2.3.1.16). Catalysed by acetyl-CoA acyltransferase 1: ACAA1.
  Pyruvate <=> Oxaloacetate. ATP + Pyruvate + HCO3- <=> ADP + Orthophosphate + Oxaloacetate (R00344, EC 6.4.1.1). Catalysed by pyruvate carboxylase: PC (112924197).
  Citrate <=> Acetyl-CoA. ATP + Citrate + CoA <=> ADP + Orthophosphate + Acetyl-CoA + Oxaloacetate (R00352, EC 2.3.3.8). Catalysed by ATP citrate (pro-S)-lyase: ACLY (112910827).
  (2S)-Ethylmalonyl-CoA <=> (2R)-Ethylmalonyl-CoA (R09979, EC 5.1.99.1). Catalysed by methylmalonyl-CoA/ethylmalonyl-CoA epimerase: MCEE.
  2-Oxoglutarate <=> L-Glutamate. L-Glutamate + NADP+ + H2O <=> 2-Oxoglutarate + Ammonia + NADPH + H+ (R00248, EC 1.4.1.3). Catalysed by glutamate dehydrogenase (NAD(P)+): 112910728, GLUD1 (112925258).
  D-Erythrose 4-phosphate + Glycerone phosphate <=> Sedoheptulose 1,7-bisphosphate. Sedoheptulose 1,7-bisphosphate <=> Glycerone phosphate + D-Erythrose 4-phosphate (R01829, EC 4.1.2.13). Catalysed by fructose-bisphosphate aldolase, class I: 112925837, ALDOA, ALDOB, ALDOC.
  3-Methyl-2-oxobutanoic acid <=> L-Valine. L-Valine + 2-Oxoglutarate <=> 3-Methyl-2-oxobutanoic acid + L-Glutamate (R01214, EC 2.6.1.42). Catalysed by branched-chain amino acid aminotransferase: BCAT1, BCAT2.
  (S)-3-Methyl-2-oxopentanoic acid <=> L-Isoleucine. L-Isoleucine + 2-Oxoglutarate <=> (S)-3-Methyl-2-oxopentanoic acid + L-Glutamate (R02199, EC 2.6.1.42). Catalysed by branched-chain amino acid aminotransferase: BCAT1, BCAT2.
  D-Glycerate <=> 2-Phospho-D-glycerate. D-Glycerate + ATP <=> 2-Phospho-D-glycerate + ADP (R08572, EC 2.7.1.165). Catalysed by glycerate 2-kinase: GLYCTK (112910564).
  L-Glutamate <=> L-Glutamyl-tRNA(Glu). tRNA(Glu) + L-Glutamate + ATP <=> L-Glutamyl-tRNA(Glu) + Diphosphate + AMP (R05578, EC 6.1.1.17). Catalysed by glutamyl-tRNA synthetase: EARS2 (112908309); bifunctional glutamyl/prolyl-tRNA synthetase: EPRS1 (112914334).
  Malonyl-[acp] methyl ester <=> 3-Ketoglutaryl-[acp] methyl ester. Malonyl-[acp] methyl ester + Malonyl-[acyl-carrier protein] <=> 3-Ketoglutaryl-[acp] methyl ester + CO2 + Acyl-carrier protein (R10115, EC 2.3.1.179). Catalysed by 3-oxoacyl-[acyl-carrier-protein] synthase II: OXSM.
  Glutaryl-[acp] methyl ester <=> 3-Ketopimeloyl-[acp] methyl ester. Glutaryl-[acp] methyl ester + Malonyl-[acyl-carrier protein] <=> 3-Ketopimeloyl-[acp] methyl ester + CO2 + Acyl-carrier protein (R10119, EC 2.3.1.179). Catalysed by 3-oxoacyl-[acyl-carrier-protein] synthase II: OXSM.
  Uridine <=> alpha-D-Ribose 1-phosphate. Uridine + Orthophosphate <=> Uracil + alpha-D-Ribose 1-phosphate (R01876, EC 2.4.2.3). Catalysed by uridine phosphorylase: UPP1 (112925830).
  Riboflavin <=> FMN. ATP + Riboflavin <=> ADP + FMN (R00549, EC 2.7.1.26). Catalysed by riboflavin kinase: RFK (112922095).
  FMN <=> FAD. ATP + FMN <=> Diphosphate + FAD (R00161, EC 2.7.7.2). Catalysed by FAD synthetase: FLAD1 (112918900).
  5-Methoxy-2-methyl-3-(all-trans-polyprenyl)benzene-1,4-diol <=> 3-Demethylubiquinol. 5-Methoxy-2-methyl-3-(all-trans-polyprenyl)benzene-1,4-diol + Reduced acceptor + Oxygen <=> 3-Demethylubiquinol + Acceptor + H2O (R12067, EC 1.14.99.60). Catalysed by 3-demethoxyubiquinol 3-hydroxylase: COQ7.
  L-Cystathionine <=> L-Homocysteine. L-Cystathionine + H2O <=> L-Homocysteine + Ammonia + Pyruvate (R01286, EC 4.4.1.13). Catalysed by kynurenine---oxoglutarate transaminase / cysteine-S-conjugate beta-lyase / glutamine---phenylpyruvate transaminase: KYAT3 (112924506), KYAT1 (112927954).
  L-Homocysteine <=> L-Methionine. 5-Methyltetrahydrofolate + L-Homocysteine <=> Tetrahydrofolate + L-Methionine (R00946, EC 2.1.1.13). Catalysed by 5-methyltetrahydrofolate--homocysteine methyltransferase: MTR (112927378).
  Cob(II)yrinate a,c diamide <=> Adenosyl cobyrinate a,c diamide. 2 ATP + 2 Cob(II)yrinate a,c diamide + [Reduced NADPH---hemoprotein reductase] <=> 2 Triphosphate + 2 Adenosyl cobyrinate a,c diamide + [Oxidized NADPH---hemoprotein reductase] (R12184, EC 2.5.1.17). Catalysed by cob(I)alamin adenosyltransferase: MMAB (112910493).
  5-Carboxy-2-pentenoyl-CoA <=> (3S)-3-Hydroxyadipyl-CoA. 5-Carboxy-2-pentenoyl-CoA + H2O <=> (3S)-3-Hydroxyadipyl-CoA (R06942, EC 4.2.1.17). Catalysed by enoyl-CoA hydratase: ECHS1; enoyl-CoA hydratase / 3-hydroxyacyl-CoA dehydrogenase / 3,2-trans-enoyl-CoA isomerase: EHHADH; enoyl-CoA hydratase / long-chain 3-hydroxyacyl-CoA dehydrogenase: HADHA.
  (3S)-3-Hydroxyadipyl-CoA <=> 3-Oxoadipyl-CoA. (3S)-3-Hydroxyadipyl-CoA + NAD+ <=> 3-Oxoadipyl-CoA + NADH + H+ (R06941, EC 1.1.1.35). Catalysed by 3-hydroxyacyl-CoA dehydrogenase: HADH; enoyl-CoA hydratase / 3-hydroxyacyl-CoA dehydrogenase / 3,2-trans-enoyl-CoA isomerase: EHHADH.
  D-Fructose 6-phosphate <=> D-Mannose 6-phosphate. D-Mannose 6-phosphate <=> D-Fructose 6-phosphate (R00772, EC 5.3.1.8). Catalysed by mannose-6-phosphate isomerase: MPI (112909341).
  L-Galactose <=> L-Galactono-1,4-lactone. L-Galactose + NAD+ <=> L-Galactono-1,4-lactone + NADH + H+ (R07675, EC 1.1.1.122). Catalysed by D-threo-aldose 1-dehydrogenase: HSD17B14 (112931243).
  Oxaloacetate <=> L-Aspartate. L-Aspartate + 2-Oxoglutarate <=> Oxaloacetate + L-Glutamate (R00355, EC 2.6.1.1). Catalysed by aspartate aminotransferase, cytoplasmic: GOT1, GOT1L1; aspartate aminotransferase, mitochondrial: GOT2.
  Pyruvate <=> L-Alanine. L-Alanine + 2-Oxoglutarate <=> Pyruvate + L-Glutamate (R00258, EC 2.6.1.2). Catalysed by alanine transaminase: GPT (112911118), GPT2 (112914705).
  L-Glutamate <=> N-Acetyl-L-glutamate. Acetyl-CoA + L-Glutamate <=> CoA + N-Acetyl-L-glutamate (R00259, EC 2.3.1.1). Catalysed by N-acetylglutamate synthase: NAGS (112910674).
  7,8-Dihydroneopterin 3'-triphosphate <=> 6-Carboxy-5,6,7,8-tetrahydropterin. 7,8-Dihydroneopterin 3'-triphosphate + H2O <=> 6-Carboxy-5,6,7,8-tetrahydropterin + Acetaldehyde + Triphosphate (R09959, EC 4.1.2.50). Catalysed by 6-pyruvoyltetrahydropterin/6-carboxytetrahydropterin synthase: PTS.
  Acetate <=> Acetyl-CoA. ATP + Acetate + CoA <=> AMP + Diphosphate + Acetyl-CoA (R00235, EC 6.2.1.1). Catalysed by acetyl-CoA synthetase: ACSS2 (112928226), ACSS1 (112933274).
  2-Oxo-3-hydroxy-4-phosphobutanoate <=> O-Phospho-4-hydroxy-L-threonine. O-Phospho-4-hydroxy-L-threonine + 2-Oxoglutarate <=> 2-Oxo-3-hydroxy-4-phosphobutanoate + L-Glutamate (R05085, EC 2.6.1.52). Catalysed by phosphoserine aminotransferase: PSAT1.
  Pyridoxine phosphate <=> Pyridoxal phosphate. Pyridoxine phosphate + Oxygen <=> Hydrogen peroxide + Pyridoxal phosphate (R00278, EC 1.4.3.5). Catalysed by pyridoxamine 5'-phosphate oxidase: PNPO (112917820).
  Thiamin monophosphate <=> Thiamine. Thiamin monophosphate + H2O <=> Thiamine + Orthophosphate (R02135, EC 3.1.3.1, 3.1.3.2). Catalysed by alkaline phosphatase: ALPI, ALPL; low molecular weight phosphotyrosine protein phosphatase: ACP1 (112927782).
  Thiamine <=> Thiamin diphosphate. ATP + Thiamine <=> AMP + Thiamin diphosphate (R00619, EC 2.7.6.2). Catalysed by thiamine pyrophosphokinase: TPK1 (112934815).
  L-Tryptophan <=> Tryptamine. L-Tryptophan <=> Tryptamine + CO2 (R00685, EC 4.1.1.105, 4.1.1.28). Catalysed by aromatic-L-amino-acid/L-tryptophan decarboxylase: DDC.
  2-trans,6-trans-Farnesal <=> Farnesoic acid. 2-trans,6-trans-Farnesal + NAD+ + H2O <=> Farnesoic acid + NADH + H+ (R08146, EC 1.2.1.3). Catalysed by aldehyde dehydrogenase (NAD+): ALDH3A2, ALDH1B1, ALDH16A1, ALDH2.
  L-Threonine <=> 2-Oxobutanoate. L-Threonine <=> 2-Oxobutanoate + Ammonia (R00996, EC 4.3.1.19). Catalysed by L-serine/L-threonine ammonia-lyase: SDSL (112935171), SDS (112935205).
  L-Cystathionine <=> L-Cysteine. L-Cystathionine + H2O <=> L-Cysteine + Ammonia + 2-Oxobutanoate (R01001, EC 4.4.1.1). Catalysed by cystathionine gamma-lyase: CTH (112934602).
  L-Tyrosine <=> Tyramine. L-Tyrosine <=> Tyramine + CO2 (R00736, EC 4.1.1.28). Catalysed by aromatic-L-amino-acid/L-tryptophan decarboxylase: DDC.
  Ammonia <=> L-Glutamine. ATP + L-Glutamate + Ammonia <=> ADP + Orthophosphate + L-Glutamine (R00253, EC 6.3.1.2). Catalysed by glutamine synthetase: GLUL (112921798).
  (2R)-3-Sulfolactate <=> 3-Sulfopyruvate. (2R)-3-Sulfolactate + NAD+ <=> 3-Sulfopyruvate + NADH + H+ (R07136, EC 1.1.1.37). Catalysed by malate dehydrogenase: MDH1; malate dehydrogenase: 112907316, 112921633, 112927205, MDH2.
  N-Acetylornithine <=> L-Ornithine. N-Acetylornithine + H2O <=> Acetate + L-Ornithine (R00669, EC 3.5.1.14). Catalysed by aminoacylase: ACY1 (112910690).
  L-Aspartate <=> beta-Alanine. L-Aspartate <=> beta-Alanine + CO2 (R00489, EC 4.1.1.11, 4.1.1.15). Catalysed by glutamate decarboxylase: GAD1, 112919196, GAD2; sulfinoalanine decarboxylase / aspartate 1-decarboxylase: CSAD (112921169), GADL1 (112921592).
  Acetoacetate <=> (R)-3-Hydroxybutanoate. (R)-3-Hydroxybutanoate + NAD+ <=> Acetoacetate + NADH + H+ (R01361, EC 1.1.1.30). Catalysed by 3-hydroxybutyrate dehydrogenase: BDH1 (112913544).
  Sarcosine <=> Glycine. Sarcosine + H2O + Oxygen <=> Glycine + Formaldehyde + Hydrogen peroxide (R00610, EC 1.5.3.1). Catalysed by sarcosine oxidase / L-pipecolate oxidase: PIPOX (112933143).
  L-Serine <=> Pyruvate. L-Serine <=> Pyruvate + Ammonia (R00220, EC 4.3.1.17, 4.3.1.19). Catalysed by L-serine/L-threonine ammonia-lyase: SDSL, SDS.
  Spermine <=> 3-Aminopropanal. Spermine + Oxygen + H2O <=> Spermidine + 3-Aminopropanal + Hydrogen peroxide (R09076, EC 1.5.3.16). Catalysed by spermine oxidase: SMOX (112930074).
  3-Aminopropanal <=> beta-Alanine. 3-Aminopropanal + NAD+ + H2O <=> beta-Alanine + NADH + H+ (R00904, EC 1.2.1.3, 1.2.1.5). Catalysed by aldehyde dehydrogenase (NAD+): ALDH3A2, ALDH1B1, ALDH16A1, ALDH2; aldehyde dehydrogenase (NAD(P)+): ALDH3B1 (112924171), ALDH3A1 (112924936); aldehyde dehydrogenase family 9 member A1: ALDH9A1; aldehyde dehydrogenase family 7 member A1: ALDH7A1.
  Caffeine <=> 1,7-Dimethylxanthine. Caffeine + NADPH + Oxygen + H+ <=> 1,7-Dimethylxanthine + NADP+ + Formaldehyde + H2O (R07939, EC 1.14.14.1). Catalysed by cytochrome P450 family 1 subfamily A2: CYP1A2 (112917417).
  dTDP-glucose <=> dTDP-4-oxo-6-deoxy-D-glucose. dTDP-glucose <=> dTDP-4-oxo-6-deoxy-D-glucose + H2O (R06513, EC 4.2.1.46). Catalysed by dTDP-glucose 4,6-dehydratase: TGDS (112923777).
  N-Acetyl-alpha-D-galactosamine 1-phosphate <=> UDP-N-acetyl-D-galactosamine. UTP + N-Acetyl-alpha-D-galactosamine 1-phosphate <=> Diphosphate + UDP-N-acetyl-D-galactosamine (R10183, EC 2.7.7.83). Catalysed by UDP-N-acetylglucosamine/UDP-N-acetylgalactosamine diphosphorylase: 112911407, UAP1.
  Glycerone <=> Glycerone phosphate. ATP + Glycerone <=> ADP + Glycerone phosphate (R01011, EC 2.7.1.29). Catalysed by triose/dihydroxyacetone kinase / FAD-AMP lyase (cyclizing): TKFC (112911058).
  L-Arginine <=> Agmatine. L-Arginine <=> Agmatine + CO2 (R00566, EC 4.1.1.19). Catalysed by arginine decarboxylase: AZIN2 (112931818).
  (S)-Malate <=> Pyruvate + CO2. (S)-Malate + NADP+ <=> Pyruvate + CO2 + NADPH + H+ (R00216, EC 1.1.1.40). Catalysed by malate dehydrogenase (oxaloacetate-decarboxylating)(NADP+): ME1 (112926395), ME3 (112932335).
  Sulfate <=> Adenylyl sulfate. ATP + Sulfate <=> Diphosphate + Adenylyl sulfate (R00529, EC 2.7.7.4). Catalysed by 3'-phosphoadenosine 5'-phosphosulfate synthase: PAPSS2 (112931985), PAPSS1 (112934193).
  Adenylyl sulfate <=> 3'-Phosphoadenylyl sulfate. ATP + Adenylyl sulfate <=> ADP + 3'-Phosphoadenylyl sulfate (R00509, EC 2.7.1.25). Catalysed by 3'-phosphoadenosine 5'-phosphosulfate synthase: PAPSS2, PAPSS1.
  2,5-Dioxopentanoate <=> 2-Oxoglutarate. 2,5-Dioxopentanoate + NADP+ + H2O <=> 2-Oxoglutarate + NADPH + H+ (R00264, EC 1.2.1.3). Catalysed by aldehyde dehydrogenase (NAD+): ALDH3A2, ALDH1B1, ALDH16A1, ALDH2.
  Phenylpyruvate <=> L-Phenylalanine. L-Phenylalanine + 2-Oxoglutarate <=> Phenylpyruvate + L-Glutamate (R00694, EC 2.6.1.1, 2.6.1.5). Catalysed by tyrosine aminotransferase: TAT; aspartate aminotransferase, cytoplasmic: GOT1, GOT1L1; aspartate aminotransferase, mitochondrial: GOT2.
  alpha-D-Glucose 6-phosphate <=> D-Glucose 1-phosphate. D-Glucose 1-phosphate <=> alpha-D-Glucose 6-phosphate (R00959, EC 5.4.2.2). Catalysed by phosphoglucomutase: PGM1; phosphoglucomutase / phosphopentomutase: PGM2 (112919204).
  L-Glutamate 5-semialdehyde <=> L-Glutamate. L-Glutamate 5-semialdehyde + NADP+ + H2O <=> L-Glutamate + NADPH + H+ (R13148, EC 1.2.1.88). Catalysed by 1-pyrroline-5-carboxylate dehydrogenase: ALDH4A1 (112929806).
  D-Mannose 6-phosphate <=> 3-Deoxy-D-glycero-D-galacto-non-2-ulopyranosonate 9-phosphate. Phosphoenolpyruvate + D-Mannose 6-phosphate + H2O <=> 3-Deoxy-D-glycero-D-galacto-non-2-ulopyranosonate 9-phosphate + Orthophosphate (R11439, EC 2.5.1.132). Catalysed by sialic acid synthase: NANS.
  3-Deoxy-D-glycero-D-galacto-non-2-ulopyranosonate <=> CMP-3-deoxy-D-glycero-D-galacto-non-2-ulopyranosonate. CTP + 3-Deoxy-D-glycero-D-galacto-non-2-ulopyranosonate <=> Diphosphate + CMP-3-deoxy-D-glycero-D-galacto-non-2-ulopyranosonate (R11441, EC 2.7.7.92). Catalysed by N-acylneuraminate/3-deoxy-D-glycero-D-galacto-nononate cytidylyltransferase: CMAS.
  UDP-glucuronate <=> UDP-D-xylose. UDP-glucuronate <=> UDP-D-xylose + CO2 (R01384, EC 4.1.1.35). Catalysed by UDP-glucuronate decarboxylase: UXS1 (112915125).
  myo-Inositol <=> D-Glucuronate. myo-Inositol + Oxygen <=> D-Glucuronate + H2O (R01184, EC 1.13.99.1). Catalysed by inositol oxygenase: MIOX (112935850).
  N-Acetyl-D-glucosamine <=> N-Acetyl-D-glucosamine 6-phosphate. ATP + N-Acetyl-D-glucosamine <=> ADP + N-Acetyl-D-glucosamine 6-phosphate (R01201, EC 2.7.1.59). Catalysed by N-acetylglucosamine kinase: NAGK (112916752).
  L-Ornithine <=> Putrescine. L-Ornithine <=> Putrescine + CO2 (R00670, EC 4.1.1.17). Catalysed by ornithine decarboxylase: ODC1 (112927717).
  Lc3Cer <=> Paragloboside. UDP-D-galactose + Lc3Cer <=> UDP + Paragloboside (R05977, EC 2.4.1.275, 2.4.1.-). Catalysed by beta-1,4-galactosyltransferase 1: B4GALT1; beta-1,4-galactosyltransferase 2: B4GALT2; beta-1,4-galactosyltransferase 3: B4GALT3, 112931239; beta-1,4-galactosyltransferase 4: B4GALT4 (112913456).
  Hexadecanoic acid <=> Palmitoyl-CoA. ATP + Hexadecanoic acid + CoA <=> AMP + Palmitoyl-CoA + Diphosphate (R01280, EC 6.2.1.3). Catalysed by long-chain-fatty-acid---CoA ligase: ACSL5 (112916119), ACSL6 (112917090), ACSL3 (112922500), ACSL4 (112932002), ACSL1 (112934793); long-chain-fatty-acid---CoA ligase: 112911851, 112911856, ACSBG1 (112920887).
  Ubiquinone + NADH + H+ => Ubiquinol + NAD+. Ubiquinone + NADH + H+ + 4 H+ <=> Ubiquinol + NAD+ + 4 H+ (R11945, EC 7.1.1.2). Catalysed by NADH-ubiquinone oxidoreductase chain 1: ND1 (4355757); NADH-ubiquinone oxidoreductase chain 2: ND2 (4355758); NADH-ubiquinone oxidoreductase chain 3: ND3 (4355759); NADH-ubiquinone oxidoreductase chain 4: ND4 (4355760); NADH-ubiquinone oxidoreductase chain 4L: ND4L (4355761); NADH-ubiquinone oxidoreductase chain 5: ND5 (4355762); NADH-ubiquinone oxidoreductase chain 6: ND6 (4355763); NADH dehydrogenase (ubiquinone) Fe-S protein 1: NDUFS1 (112922840); NADH dehydrogenase (ubiquinone) Fe-S protein 2: NDUFS2 (112910060); NADH dehydrogenase (ubiquinone) Fe-S protein 3: NDUFS3 (112924059); NADH dehydrogenase (ubiquinone) Fe-S protein 7: NDUFS7 (112935521); NADH dehydrogenase (ubiquinone) Fe-S protein 8: NDUFS8 (112924170); NADH dehydrogenase (ubiquinone) flavoprotein 1: NDUFV1 (112924173); NADH dehydrogenase (ubiquinone) flavoprotein 2: NDUFV2 (112925281).
  Ubiquinone + Succinate <=> Ubiquinol + Fumarate (R13223, EC 1.3.5.1). Catalysed by succinate dehydrogenase (ubiquinone) flavoprotein subunit: SDHA; succinate dehydrogenase (ubiquinone) iron-sulfur subunit: SDHB.
  D-Ribose 5-phosphate <=> 5-Phospho-alpha-D-ribose 1-diphosphate. ATP + D-Ribose 5-phosphate <=> AMP + 5-Phospho-alpha-D-ribose 1-diphosphate (R01049, EC 2.7.6.1). Catalysed by ribose-phosphate pyrophosphokinase: PRPS1L1 (112915815), PRPS1 (112932027), PRPS2 (112932388).
